Heme and Siroheme Biosynthesis in an organism or community that the file does not name
Subsystem of 2015_09_22_model (marichards/methanococcus), a genome-scale metabolic model of an organism or community that the file does not name. It holds 8 reactions and 9 genes.

1. S-Adenosyl-L-methionine:uroporphyrin-III C-methyltransferase (rxn02056[c0]), EC 4.99.1.4
   2 H+ + Siroheme <-> Sirohydrochlorin + Fe2+  (cytosol)
   Genes: mmp0089
   KEGG R02864

2. S-Adenosyl-L-methionine:uroporphyrin-III C-methyltransferase (rxn02774[c0]), EC 1.3.1.76, 2.1.1.107
   NAD + Precorrin 2 <-> H+ + NADH + Sirohydrochlorin  (cytosol)
   Genes: mmp0966 or mmp0089
   KEGG R03947

3. 5-Aminolevulinate hydro-lyase(adding 5-aminolevulinate and (rxn00029[c0]), EC 4.2.1.24
   2 5-Aminolevulinate -> H+ + 2 H2O + Porphobilinogen  (cytosol)
   Genes: mmp1258
   KEGG R00036

4. Porphobilinogen ammonia-lyase (polymerizing) (rxn00060[c0]), EC 2.5.1.61, 4.3.1.8
   H2O + 4 Porphobilinogen -> 4 NH3 + Hydroxymethylbilane  (cytosol)
   Genes: mmp0872
   KEGG R00084

5. Hydroxymethylbilane hydro-lyase(cyclizing) (rxn02264[c0]), EC 4.2.1.75
   Hydroxymethylbilane <-> H2O + UroporphyrinogenIII  (cytosol)
   Genes: mmp0394
   KEGG R03165

6. Uroporphyrinogen-III carboxy-lyase (rxn02288[c0]), EC 4.1.1.37
   4 H+ + UroporphyrinogenIII -> 4 CO2 + CoproporphyrinogenIII  (cytosol)
   Genes: mmp0830 and mmp1150
   KEGG R03197

7. (S)-4-Amino-5-oxopentanoate 4,5-aminomutase (rxn01629[c0]), EC 5.4.3.8
   5-Aminolevulinate <-> L-Glutamate1-semialdehyde  (cytosol)
   Genes: mmp0224
   KEGG R02272

8. L-glutamate-semialdehyde: NADP+ (rxn06591[c0]), EC 1.2.1.70
   H+ + NADPH + L-Glutamyl-tRNA-Glu <-> NADP + L-Glutamate1-semialdehyde + tRNA-Glu  (cytosol)
   Genes: mmp0088
   KEGG R04109

Genes: mmp0089, mmp1258, mmp0966, mmp0224, mmp0872, mmp0088, mmp0394, mmp0830, mmp1150